Glycerolipid metabolism in Acinetobacter baumannii strain 470.1867
Subsystem of iCN718 strain model 470.1867, a genome-scale metabolic model of Acinetobacter baumannii strain 470.1867. It holds 7 reactions and 10 genes.

- D-Glyceraldehyde + H2O + NAD+ ⇌ (R)-Glycerate + 2 H+ + NADH in the cytosol. D-Glyceraldehyde dehydrogenase (EC 1.2.1.3), encoded by ABAYE1028 or ABAYE1460 or ABAYE2333 or ABAYE2837.
- ATP C10H12N5O13P3 + (R)-Glycerate ⇌ 3-Phospho-D-glycerate + ADP C10H12N5O10P2 + H+ in the cytosol. Glycerate kinase (EC 2.7.1.31), encoded by ABAYE0849.
- ATP C10H12N5O13P3 + Glycerol → ADP C10H12N5O10P2 + Glycerol 3-phosphate + H+ in the cytosol. Glycerol kinase (EC 2.7.1.30), encoded by ABAYE0816.
- Acetyl-CoA + Glycerol 3-phosphate → 1-acyl-sn-glycerol 3-phosphate + CoA in the cytosol. G3PA, encoded by ABAYE0397.
- Triacylglycerol → 1,2-Diacyl-sn-glycerol (dihexadecanoyl, n-C16:0) + 0.041 Beta hydroxy dodecanoic acid + 0.015 Decanoic acid + 0.048 Dodecanoic acid + 0.017 Heptadecanoic acid + 0.016 Heptadecenoic acid + 0.281 Hexadecanoic acid + 0.192 Hexadecenoic acid + 0.008 Octadecanoic acid + 0.375 Octadecenoic acid + 0.003 Pentadecanoic acid + 0.003 Tetradecanoic acid in the cytosol. TRILIP, encoded by ABAYE0325 or ABAYE2810.
- 1,2-Diacyl-sn-glycerol (dihexadecanoyl, n-C16:0) → Acylglycerol + 0.041 Beta hydroxy dodecanoic acid + 0.015 Decanoic acid + 0.048 Dodecanoic acid + 0.017 Heptadecanoic acid + 0.016 Heptadecenoic acid + 0.281 Hexadecanoic acid + 0.192 Hexadecenoic acid + 0.008 Octadecanoic acid + 0.375 Octadecenoic acid + 0.003 Pentadecanoic acid + 0.003 Tetradecanoic acid in the cytosol. DILIP, encoded by ABAYE0325 or ABAYE2810.
- CoA + Triacylglycerol → 1,2-Diacyl-sn-glycerol (dihexadecanoyl, n-C16:0) + 0.041 Beta hydroxy dodecanoic acid + 0.015 Decanoic acid + 0.048 Dodecanoic acid + 0.017 Heptadecanoic acid + 0.016 Heptadecenoic acid + 0.281 Hexadecanoic acid + 0.192 Hexadecenoic acid + 0.008 Octadecanoic acid + 0.375 Octadecenoic acid + 0.003 Pentadecanoic acid + 0.003 Tetradecanoic acid in the cytosol. BIWLIP, encoded by ABAYE0708.

Genes: ABAYE0849, ABAYE1028, ABAYE1460, ABAYE2333, ABAYE2837, ABAYE0816, ABAYE0325, ABAYE2810, ABAYE0708, ABAYE0397